output_orthofinder_from_IAI1 (PaulineGHG/aucomana): pyruvate fermentation to ethanol I
Organism: an organism or community that the file does not name
3 reactions and 10 genes.

1. fused acetaldehyde-CoA dehydrogenase; iron-dependent alcohol dehydrogenase; pyruvate-formate lyase deactivase (ALCOHOL-DEHYDROG-RXN)
   ethanol + NAD+ <=> acetaldehyde + NADH + H+  (cytosol)
   Genes: (EC042_1611) or (EC042_1294) or (EC042_3900) or (EC042_2652) or (EC042_0393)

2. fused acetaldehyde-CoA dehydrogenase; iron-dependent alcohol dehydrogenase; pyruvate-formate lyase deactivase (ACETALD-DEHYDROG-RXN)
   acetaldehyde + CoA + NAD+ <=> acetyl-CoA + NADH + H+  (cytosol)
   Genes: (EC042_1294) or (EC042_2654) or (EC042_0388)

3. pyruvate formate-lyase 4/2-ketobutyrate formate-lyase (PYRUVFORMLY-RXN)
   formate + acetyl-CoA <=> pyruvate + CoA  (cytosol)
   Genes: (EC042_0993) or (EC042_2785) or (EC042_3406)

Genes: EC042_1294, EC042_2654, EC042_0388, EC042_1611, EC042_3900, EC042_2652, EC042_0393, EC042_0993, EC042_2785, EC042_3406